A KEGG organism pathway
Organism: Roseburia sp. 831b (Prokaryotes > Bacteria > Clostridia > Roseburia)
Genes are placed on KEGG's reference pathway by orthology. The organism may not use every step.
Only part of this genome's gene assignments is listed here.

Reactions:
Pyruvate <=> Phosphoenolpyruvate. ATP + Pyruvate + Orthophosphate <=> AMP + Phosphoenolpyruvate + Diphosphate (R00206, EC 2.7.9.1). Catalysed by pyruvate, orthophosphate dikinase: ppdK (BIV16_04035).
L-Glutamate <=> L-Glutamyl-tRNA(Glu). tRNA(Glu) + L-Glutamate + ATP <=> L-Glutamyl-tRNA(Glu) + Diphosphate + AMP (R05578, EC 6.1.1.17). Catalysed by glutamyl-tRNA synthetase: gltX (BIV16_04725).
O-Phospho-L-serine <=> 3-Phosphonooxypyruvate. O-Phospho-L-serine + 2-Oxoglutarate <=> 3-Phosphonooxypyruvate + L-Glutamate (R04173, EC 2.6.1.52). Catalysed by phosphoserine aminotransferase: serC (BIV16_03975).

The pathway described above: Microbial metabolism in diverse environments - Roseburia sp. 831b
KEGG pathway rose01120
Class: Pathway map
